One subsystem of NT5005 (franciscozorrilla/melanie_screen_GEMs), a genome-scale metabolic model of an organism or community that the file does not name: 8 reactions and 9 genes.
The model file names no subsystems; reactions are grouped by the subsystem or pathway that their identifiers have in BiGG, VMH, KEGG or MetaCyc, so a group may be only a fragment of its pathway.

1. Murein L,D-endopeptidase (murein3px3p) (periplasm)
   H2O + Two disacharide linked murein units, tripeptide crosslinked tripeptide (A2pm->A2pm) (middle of chain) -> Two linked disacharide tripeptide murein units (uncrosslinked, middle of chain)  (periplasm)
   Genes: NZ_CP022413_2_1288 or NZ_CP022413_2_19 or NZ_CP022413_2_2443 or NZ_CP022413_2_932

2. Murein lytic transglycosylase (murein3p3p) (periplasm)
   Two linked disacharide tripeptide murein units (uncrosslinked, middle of chain) -> 2 N-Acetyl-D-glucosamine(anhydrous)N-Acetylmuramyl-tripeptide  (periplasm)

3. N-Acetyl-D-glucosamine(anhydrous)N-Acetylmuramyl-tripeptide amidase (periplasm)
   N-Acetyl-D-glucosamine(anhydrous)N-Acetylmuramyl-tripeptide + H2O -> L-alanine-D-glutamate-meso-2,6-diaminoheptanedioate + N-Acetyl-D-glucosamine(anhydrous)N-Acetylmuramic acid  (periplasm)
   Genes: NZ_CP022413_2_1651

4. Tripeptide (LalaDgluMdap) transport via ABC system (periplasm)
   ATP [cytosol] + H2O [cytosol] + L-alanine-D-glutamate-meso-2,6-diaminoheptanedioate [periplasm] -> L-alanine-D-glutamate-meso-2,6-diaminoheptanedioate [cytosol] + ADP [cytosol] + H+ [cytosol] + Phosphate [cytosol]
   Genes: (NZ_CP022413_2_2018 and NZ_CP022413_2_2019) or (NZ_CP022413_2_2017 and NZ_CP022413_2_2018 and NZ_CP022413_2_2019)

5. L-alanyl-gamma-D-glutamyl-meso-diaminopimelate hydrolase
   L-alanine-D-glutamate-meso-2,6-diaminoheptanedioate + H2O -> Meso-2,6-Diaminoheptanedioate + L-alanine-D-glutamate  (cytosol)

6. L-alanyl-gamma-glutamate epimerase, EC 5.1.1.20
   L-alanine-D-glutamate <-> L-alanine-L-glutamate  (cytosol)

7. L-alanyl-gamma-L-glutamate peptidase, EC 3.4.13.18
   L-alanine-L-glutamate + H2O -> L-Alanine + L-Glutamate  (cytosol)
   Genes: NZ_CP022413_2_1287

8. UDP-N-acetylmuramate:L-alanyl-gamma-D-glutamyl-meso-diaminopimelate ligase
   L-alanine-D-glutamate-meso-2,6-diaminoheptanedioate + ATP + UDP-N-acetylmuramate -> ADP + H+ + Phosphate + UDP-N-acetylmuramoyl-L-alanyl-D-gamma-glutamyl-meso-2,6-diaminopimelate  (cytosol)

Genes: NZ_CP022413_2_2018, NZ_CP022413_2_2019, NZ_CP022413_2_2017, NZ_CP022413_2_1651, NZ_CP022413_2_1287, NZ_CP022413_2_1288, NZ_CP022413_2_19, NZ_CP022413_2_2443, NZ_CP022413_2_932

Subsystem: Murein Recycling